Mycolic acid biosynthesis - Methylophilus sp. DW102
KEGG pathway medz00074
Organism: Methylophilus sp. DW102 (Prokaryotes > Bacteria > Betaproteobacteria > Methylophilus)
Genes are placed on KEGG's reference pathway by orthology. The organism may not use every step.
Only part of this genome's gene assignments is listed here.
Class: Metabolism > Lipid metabolism

Reactions
Malonyl-CoA + Acyl-carrier protein => Malonyl-[acyl-carrier protein]. Malonyl-CoA + Acyl-carrier protein <=> CoA + Malonyl-[acyl-carrier protein] (R01626, EC 2.3.1.39). Catalysed by [acyl-carrier-protein] S-malonyltransferase: fabD (MTDW_15260).
Apo-[acyl-carrier protein] => Acyl-carrier protein. CoA + Apo-[acyl-carrier protein] <=> Adenosine 3',5'-bisphosphate + Acyl-carrier protein (R01625, EC 2.7.8.7). Catalysed by holo-[acyl-carrier protein] synthase: acpS (MTDW_06580).
